One subsystem of Model Exported from COBRA Toolbox (emilpaulitz/PCM), a genome-scale metabolic model of an organism or community that the file does not name: 61 reactions and 28 genes.

1. coproporphyrinogen III oxidase d0, EC 1.3.3.3
   O2, oxygen + 2 H+, proton + Coproporphyrinogen_III + 0.639149 prot_G00186 → 2 H2O, water + Protoporphyrinogen_IX + 2 CO2, carbon dioxide  (chloroplast)
   Genes: ATTul_0_1G12440

2. Mg-protoporphyrin IX magnesio-lyase d0, EC 6.6.1.1
   H2O, water + Adenosine 5-triphosphate + Magnesium_cation + Protoporphyrin + 643.889 prot_G00355 + 357.426 prot_G00975 + 1190.72 prot_G01231 → Adenosine 5-diphosphate + Orthophosphate + 3 H+, proton + Magnesium_protoporphyrin  (chloroplast)
   Genes: ATTul_0_1G17360 and ATTul_0_4G26370 and ATTul_0_5G21320

3. Mg-protoporphyrin_IX_magnesio-lyase_d0 (reversible), EC 6.6.1.1
   Adenosine 5-diphosphate + Orthophosphate + 3 H+, proton + Magnesium_protoporphyrin + 643.889 prot_G00355 + 357.426 prot_G00975 + 1190.72 prot_G01231 → H2O, water + Adenosine 5-triphosphate + Magnesium_cation + Protoporphyrin  (chloroplast)
   Genes: ATTul_0_1G17360 and ATTul_0_4G26370 and ATTul_0_5G21320

4. Mg-protoporphyrin IX magnesio-lyase d0, EC 6.6.1.1
   H2O, water + Adenosine 5-triphosphate + Magnesium_cation + Protoporphyrin + 64.3889 prot_G00355 + 119.072 prot_G01231 + 35.7361 prot_G01420 → Adenosine 5-diphosphate + Orthophosphate + 3 H+, proton + Magnesium_protoporphyrin  (chloroplast)
   Genes: ATTul_0_1G17360 and ATTul_0_5G21320 and ATTul_0_5G44780

5. Mg-protoporphyrin_IX_magnesio-lyase_d0 (reversible), EC 6.6.1.1
   Adenosine 5-diphosphate + Orthophosphate + 3 H+, proton + Magnesium_protoporphyrin + 643.889 prot_G00355 + 1190.72 prot_G01231 + 357.361 prot_G01420 → H2O, water + Adenosine 5-triphosphate + Magnesium_cation + Protoporphyrin  (chloroplast)
   Genes: ATTul_0_1G17360 and ATTul_0_5G21320 and ATTul_0_5G44780

6. Fe(II):oxygen oxidoreductase; (reversible), EC 1.16.3.1
   2 H2O, water + 4 Fe3+ + 0.364046 prot_Q9S756 → O2, oxygen + 4 H+, proton + 4 Fe2+  (chloroplast)
   Genes: At2g40300

7. coproporphyrinogen III oxidase d0, EC 1.3.3.3
   O2, oxygen + 2 H+, proton + Coproporphyrinogen_III + 0.59342 prot_G01119 → 2 H2O, water + Protoporphyrinogen_IX + 2 CO2, carbon dioxide  (chloroplast)
   Genes: ATTul_0_4G13610

8. Fe(II):oxygen oxidoreductase; (reversible), EC 1.16.3.1
   2 H2O, water + 4 Fe3+ + 0.355882 prot_Q9SRL5 → O2, oxygen + 4 H+, proton + 4 Fe2+  (chloroplast)
   Genes: At3g11050

9. magnesium-protoporphyrin IX monomethyl ester (oxidative) cyclase, EC 1.14.13.81
   NADPH + O2, oxygen + H+, proton + Magnesium protoporphyrin monomethyl ester + 1.24699 prot_G00808 → H2O, water + NADP+ + 13(1)-Hydroxy-magnesium-protoporphyrin IX 13-monomethyl ester  (chloroplast)
   Genes: ATTul_0_3G51770

10. Fe(II):oxygen oxidoreductase; (reversible), EC 1.16.3.1
   2 H2O, water + 4 Fe3+ + 0.361638 prot_Q9LYN2 → O2, oxygen + 4 H+, proton + 4 Fe2+  (chloroplast)
   Genes: At3g56090

11. magnesium-protoporphyrin IX monomethyl ester (oxidative) cyclase, EC 1.14.13.81
   NADPH + O2, oxygen + H+, proton + 13(1)-Hydroxy-magnesium-protoporphyrin IX 13-monomethyl ester + 1.24699 prot_G00808 → 2 H2O, water + NADP+ + 13(1)-Oxo-magnesium-protoporphyrin IX 13-monomethyl ester  (chloroplast)
   Genes: ATTul_0_3G51770

12. Fe(II):oxygen oxidoreductase; (reversible), EC 1.16.3.1
   2 H2O, water + 4 Fe3+ + 0.353373 prot_Q39101 → O2, oxygen + 4 H+, proton + 4 Fe2+  (chloroplast)
   Genes: At5g01600

13. magnesium-protoporphyrin IX monomethyl ester (oxidative) cyclase, EC 1.14.13.81
   NADPH + O2, oxygen + 13(1)-Oxo-magnesium-protoporphyrin IX 13-monomethyl ester + 1.24699 prot_G00808 → 2 H2O, water + NADP+ + Divinylprotochlorophyllide  (chloroplast)
   Genes: ATTul_0_3G51770

14. uroporphyrinogen I synthetase d0, EC 2.5.1.61
   H2O, water + 4 Porphobilinogen + 37.9278 prot_G01343 → Hydroxymethylbilane + 4 Ammonia  (chloroplast)
   Genes: ATTul_0_5G16870

15. URO-synthase_d0, EC 4.2.1.75
   Hydroxymethylbilane + 0.00887484 prot_G00531 → H2O, water + Uroporphyrinogen_III  (chloroplast)
   Genes: ATTul_0_2G25890

16. URO-synthase_d0 (reversible), EC 4.2.1.75
   H2O, water + Uroporphyrinogen_III + 0.00887484 prot_G00531 → Hydroxymethylbilane  (chloroplast)
   Genes: ATTul_0_2G25890

17. uroporphyrinogen III decarboxylase d0, EC 4.1.1.37
   4 H+, proton + Uroporphyrinogen_III + 31.9444 prot_G00432 → Coproporphyrinogen_III + 4 CO2, carbon dioxide  (chloroplast)
   Genes: ATTul_0_2G39300

18. uroporphyrinogen III decarboxylase d0, EC 4.1.1.37
   4 H+, proton + Uroporphyrinogen_III + 33.8906 prot_G00820 → Coproporphyrinogen_III + 4 CO2, carbon dioxide  (chloroplast)
   Genes: ATTul_0_3G23940

19. chlorophyllide-a:NADP+ 7,8-oxidoreductase (reversible), EC 1.3.1.33
   NADPH + 3 H+, proton + Divinylprotochlorophyllide + 172.931 prot_G01040 → NADP+ + Divinyl chlorophyllide a  (chloroplast)
   Genes: ATTul_0_4G34930

20. chlorophyllide-a:NADP+ oxidoreductase, EC 1.3.1.75
   NADPH + Divinyl chlorophyllide a + 1.95861 prot_G01547 → NADP+ + H+, proton + Chlorophyllide a  (chloroplast)
   Genes: ATTul_0_5G26160

21. chlorophyllide_b_reductase_d0 (reversible), EC 1.1.1.294
   NADH + H+, proton + Chlorophyllide_b + 0.00325357 prot_G01238 → 7(1)-Hydroxychlorophyllide_a + NAD+  (chloroplast)
   Genes: ATTul_0_5G13650

22. chlorophyllide b reductase d0, EC 1.1.1.294
   7(1)-Hydroxychlorophyllide_a + NAD+ + 20.5354 prot_G01238 → NADH + H+, proton + Chlorophyllide_b  (chloroplast)
   Genes: ATTul_0_5G13650

23. chlorophyllide_b_reductase_d0 (reversible), EC 1.1.1.294
   NADPH + H+, proton + Chlorophyllide_b + 17.682 prot_G01238 → NADP+ + 7(1)-Hydroxychlorophyllide_a  (chloroplast)
   Genes: ATTul_0_5G13650

24. chlorophyllide b reductase d0, EC 1.1.1.294
   NADP+ + 7(1)-Hydroxychlorophyllide_a + 11.3678 prot_G01238 → NADPH + H+, proton + Chlorophyllide_b  (chloroplast)
   Genes: ATTul_0_5G13650

25. chlorophyll synthase, EC 2.5.1.62
   H+, proton + Chlorophyllide a + [PR010401] Phytyl_diphosphate + 0.00490451 prot_G00672 → Diphosphate, Pyrophosphate + [PR010401] Chlorophyll_a  (chloroplast)
   Genes: ATTul_0_3G46850

26. chlorophyll synthase (reversible), EC 2.5.1.62
   Diphosphate, Pyrophosphate + [PR010401] Chlorophyll_a + 0.00490451 prot_G00672 → H+, proton + Chlorophyllide a + [PR010401] Phytyl_diphosphate  (chloroplast)
   Genes: ATTul_0_3G46850

27. chlorophyll synthase, EC 2.5.1.62
   2 H+, proton + [PR010401] Phytyl_diphosphate + Chlorophyllide_b + 0.00490451 prot_G00672 → Diphosphate, Pyrophosphate + [PR010401] Chlorophyll_b  (chloroplast)
   Genes: ATTul_0_3G46850

28. chlorophyll synthase (reversible), EC 2.5.1.62
   Diphosphate, Pyrophosphate + [PR010401] Chlorophyll_b + 0.00490451 prot_G00672 → 2 H+, proton + [PR010401] Phytyl_diphosphate + Chlorophyllide_b  (chloroplast)
   Genes: ATTul_0_3G46850

29. Fe(II):oxygen oxidoreductase;, EC 1.16.3.1
   O2, oxygen + 4 H+, proton + 4 Fe2+ + 2.0623 prot_Q9S756 → 2 H2O, water + 4 Fe3+  (chloroplast)
   Genes: At2g40300

30. Fe(II):oxygen oxidoreductase;, EC 1.16.3.1
   O2, oxygen + 4 H+, proton + 4 Fe2+ + 2.01606 prot_Q9SRL5 → 2 H2O, water + 4 Fe3+  (chloroplast)
   Genes: At3g11050

31. Fe(II):oxygen oxidoreductase;, EC 1.16.3.1
   O2, oxygen + 4 H+, proton + 4 Fe2+ + 2.04866 prot_Q9LYN2 → 2 H2O, water + 4 Fe3+  (chloroplast)
   Genes: At3g56090

32. Fe(II):oxygen oxidoreductase;, EC 1.16.3.1
   O2, oxygen + 4 H+, proton + 4 Fe2+ + 2.00185 prot_Q39101 → 2 H2O, water + 4 Fe3+  (chloroplast)
   Genes: At5g01600

33. protoheme ferro-lyase (protoporphyrin-forming) (reversible), EC 4.98.1.1
   Heme + 2 H+, proton + 0.0271164 prot_O04921 → Protoporphyrin + Fe2+  (chloroplast)
   Genes: At2g30390

34. protoheme ferro-lyase (protoporphyrin-forming), EC 4.98.1.1
   Protoporphyrin + Fe2+ + 183.091 prot_O04921 → Heme + 2 H+, proton  (chloroplast)
   Genes: At2g30390

35. protoheme ferro-lyase (protoporphyrin-forming) (reversible), EC 4.98.1.1
   Heme + 2 H+, proton + 0.02492 prot_P42043 → Protoporphyrin + Fe2+  (chloroplast)
   Genes: At5g26030

36. protoheme ferro-lyase (protoporphyrin-forming), EC 4.98.1.1
   Protoporphyrin + Fe2+ + 40.071 prot_P42043 → Heme + 2 H+, proton  (chloroplast)
   Genes: At5g26030

37. Chlorophyllide-a:NADP+ 7,8-oxidoreductase (reversible), EC 1.3.1.33
   NADPH + H+, proton + Protochlorophyllide + 60.7879 prot_G01040 → NADP+ + Chlorophyllide a  (chloroplast)
   Genes: ATTul_0_4G34930

38. Chlorophyllide-a:NADP+ 7,8-oxidoreductase, EC 1.3.1.33
   NADP+ + Chlorophyllide a + 172.931 prot_G01040 → NADPH + H+, proton + Protochlorophyllide  (chloroplast)
   Genes: ATTul_0_4G34930

39. Chlorophyllide-a:NADP+ 7,8-oxidoreductase (reversible), EC 1.3.1.33
   NADPH + H+, proton + Protochlorophyllide + 61.5135 prot_G01228 → NADP+ + Chlorophyllide a  (chloroplast)
   Genes: ATTul_0_5G52710

40. Chlorophyllide-a:NADP+ 7,8-oxidoreductase, EC 1.3.1.33
   NADP+ + Chlorophyllide a + 174.995 prot_G01228 → NADPH + H+, proton + Protochlorophyllide  (chloroplast)
   Genes: ATTul_0_5G52710

41. L-glutamate-semialdehyde: NADP+ oxidoreductase(L-glutamyl-tRNA(Glu)-forming), EC 1.2.1.70
   NADPH + H+, proton + L-Glutamyl-tRNA(Glu) + 0.447474 prot_standard → NADP+ + S-4-Amino-5-oxopentanoate + tRNA(Glu)  (chloroplast)

42. (S)-4-Amino-5-oxopentanoate 4,5-aminomutase, EC 5.4.3.8
   S-4-Amino-5-oxopentanoate + 12.1737 prot_G00717 → 5-Aminolevulinate  (chloroplast)
   Genes: ATTul_0_3G43920

43. porphobilinogen synthase, EC 4.2.1.24
   2 5-Aminolevulinate + 0.671394 prot_G00248 → 2 H2O, water + H+, proton + Porphobilinogen  (chloroplast)
   Genes: ATTul_0_1G62510

44. chlorophyllide-a:NADP+ oxidoreductase (reversible), EC 1.3.1.75
   NADP+ + H+, proton + Chlorophyllide a + 3.00781 prot_G01547 → NADPH + Divinyl chlorophyllide a  (chloroplast)
   Genes: ATTul_0_5G26160

45. chlorophyllide-a:NADP+ 7,8-oxidoreductase, EC 1.3.1.33
   NADP+ + Divinyl chlorophyllide a + 172.931 prot_G01040 → NADPH + 3 H+, proton + Divinylprotochlorophyllide  (chloroplast)
   Genes: ATTul_0_4G34930

46. chlorophyllide-a:NADP+ 7,8-oxidoreductase (reversible), EC 1.3.1.33
   NADPH + 3 H+, proton + Divinylprotochlorophyllide + 174.995 prot_G01228 → NADP+ + Divinyl chlorophyllide a  (chloroplast)
   Genes: ATTul_0_5G52710

47. chlorophyllide-a:NADP+ 7,8-oxidoreductase, EC 1.3.1.33
   NADP+ + Divinyl chlorophyllide a + 174.995 prot_G01228 → NADPH + 3 H+, proton + Divinylprotochlorophyllide  (chloroplast)
   Genes: ATTul_0_5G52710

48. chlorophyllide-a:NADP+ oxidoreductase, EC 1.3.1.75
   NADPH + H+, proton + Divinylprotochlorophyllide + 1.95861 prot_G01547 → NADP+ + Protochlorophyllide  (chloroplast)
   Genes: ATTul_0_5G26160

49. chlorophyllide-a,NADPH:oxygen 7(1)-oxidoreductase (hydroxylating), EC 1.14.13.122
   NADPH + O2, oxygen + H+, proton + Chlorophyllide a + 1.13644 prot_G00276 → H2O, water + NADP+ + 7(1)-Hydroxychlorophyllide_a  (chloroplast)
   Genes: ATTul_0_1G42850

50. 7(1)-hydroxychlorophyllide-a,NADPH:oxygen 7(1)-oxidoreductase, EC 1.14.13.122
   NADPH + O2, oxygen + H+, proton + 7(1)-Hydroxychlorophyllide_a + 1.13644 prot_G00276 → 2 H2O, water + NADP+ + Chlorophyllide_b  (chloroplast)
   Genes: ATTul_0_1G42850

51. chlorophyllide-a oxygenase, EC 1.14.13.122
   2 NADPH + 2 O2, oxygen + 2 H+, proton + Chlorophyllide a + 1.13644 prot_G00276 → 3 H2O, water + 2 NADP+ + Chlorophyllide_b  (chloroplast)
   Genes: ATTul_0_1G42850

52. (S)-4-Amino-5-oxopentanoate 4,5-aminomutase, EC 5.4.3.8
   S-4-Amino-5-oxopentanoate + 12.2216 prot_G01258 → 5-Aminolevulinate  (chloroplast)
   Genes: ATTul_0_5G61750

53. L-glutamate-semialdehyde: NADP+ oxidoreductase(L-glutamyl-tRNA(Glu)-forming) (reversible), EC 1.2.1.70
   NADP+ + S-4-Amino-5-oxopentanoate + tRNA(Glu) + 0.447474 prot_standard → NADPH + H+, proton + L-Glutamyl-tRNA(Glu)  (chloroplast)

54. glutamate-tRNA synthetase, EC 6.1.1.17
   Adenosine 5-triphosphate + Glutamate + tRNA(Glu) + 0.447474 prot_standard → Adenosine 5-monophosphate + Diphosphate, Pyrophosphate + L-Glutamyl-tRNA(Glu)  (chloroplast)

55. chlorophyllide_b_reductase_d0 (reversible), EC 1.1.1.294
   NADH + [PR010401] Chlorophyll_b + 0.00325357 prot_G01238 → 7(1)-Hydroxychlorophyll_a + NAD+  (chloroplast)
   Genes: ATTul_0_5G13650

56. chlorophyllide b reductase d0, EC 1.1.1.294
   7(1)-Hydroxychlorophyll_a + NAD+ + 20.5354 prot_G01238 → NADH + [PR010401] Chlorophyll_b  (chloroplast)
   Genes: ATTul_0_5G13650

57. chlorophyllide_b_reductase_d0 (reversible), EC 1.1.1.294
   NADPH + [PR010401] Chlorophyll_b + 17.682 prot_G01238 → NADP+ + 7(1)-Hydroxychlorophyll_a  (chloroplast)
   Genes: ATTul_0_5G13650

58. chlorophyllide b reductase d0, EC 1.1.1.294
   NADP+ + 7(1)-Hydroxychlorophyll_a + 11.3678 prot_G01238 → NADPH + [PR010401] Chlorophyll_b  (chloroplast)
   Genes: ATTul_0_5G13650

59. protoporphyrinogen-IX:oxygen oxidoreductase, EC 1.3.3.4
   3 O2, oxygen + Protoporphyrinogen_IX + 2.22153 prot_G01061 → 3 Hydrogen peroxide + Protoporphyrin  (chloroplast)
   Genes: ATTul_0_4G12020

60. S-adenosyl-L-methionine:magnesium-protoporphyrin-IX O-methyltransferase, EC 2.1.1.11
   Magnesium_protoporphyrin + S-Adenosylmethionine + 55.8611 prot_G01034 → Magnesium protoporphyrin monomethyl ester + Adenosylhomocysteine  (chloroplast)
   Genes: ATTul_0_4G32440

61. S-adenosyl-L-methionine:magnesium-protoporphyrin-IX O-methyltransferase (reversible), EC 2.1.1.11
   Magnesium protoporphyrin monomethyl ester + Adenosylhomocysteine + 55.8611 prot_G01034 → Magnesium_protoporphyrin + S-Adenosylmethionine  (chloroplast)
   Genes: ATTul_0_4G32440

Subsystem: porphyrin and chlorophyll metabolism